Cardiolipin Biosynthesis CL(18:4(6Z,9Z,12Z,15Z)/14:0/20:2(11Z,14Z)/14:0) (SMP0218949)

Organism: Homo sapiens
Category: Metabolite Pathway / Metabolic

Description:
Cardiolipin (CL) is an important component of the inner mitochondrial membrane where it constitutes about 20% of the total lipid composition. It is essential for the optimal function of numerous enzymes that are involved in mitochondrial energy metabolism (Wikipedia). Cardiolipin biosynthesis occurs mainly in the mitochondria, but there also exists an alternative synthesis route for CDP-diacylglycerol that takes place in the endoplasmic reticulum. This second route may supplement this pathway. All membrane-localized enzymes are coloured dark green in the image. First, dihydroxyacetone phosphate (or glycerone phosphate) from glycolysis is used by the cytosolic enzyme glycerol-3-phosphate dehydrogenase [NAD(+)] to synthesize sn-glycerol 3-phosphate. Second, the mitochondrial outer membrane enzyme glycerol-3-phosphate acyltransferase esterifies an acyl-group to the sn-1 position of sn-glycerol 3-phosphate to form 1-acyl-sn-glycerol 3-phosphate (lysophosphatidic acid or LPA). Third, the enzyme 1-acyl-sn-glycerol-3-phosphate acyltransferase converts LPA into phosphatidic acid (PA or 1,2-diacyl-sn-glycerol 3-phosphate) by esterifying an acyl-group to the sn-2 position of the glycerol backbone. PA is then transferred to the inner mitochondrial membrane to continue cardiolipin synthesis. Fourth, magnesium-dependent phosphatidate cytidylyltransferase catalyzes the conversion of PA into CDP-diacylglycerol. Fifth, CDP-diacylglycerol--glycerol-3-phosphate 3-phosphatidyltransferase synthesizes phosphatidylglycerophosphate (PGP). Sixth, phosphatidylglycerophosphatase and protein-tyrosine phosphatase dephosphorylates PGP to form phosphatidylglycerol (PG). Last, cardiolipin synthase catalyzes the synthesis of cardiolipin by transferring a phosphatidyl group from a second CDP-diacylglycerol to PG. It requires a divalent metal cation cofactor.

Reactions among these elements:
1. Dihydroxyacetone phosphate + NADH => Glycerol 3-phosphate + NAD; catalyst: Glycerol-3-phosphate dehydrogenase [NAD(+)], cytoplasmic (GPD1)
2. Stearidonoyl-CoA + Glycerol 3-phosphate => Coenzyme A + LysoPA(18:4(6Z,9Z,12Z,15Z)/0:0); catalyst: Glycerol-3-phosphate acyltransferase (GPAM)

Proteins:
Glycerol-3-phosphate dehydrogenase [NAD(+)], cytoplasmic (GPD1, P21695); 1-Acyl-sn-glycerol-3-phosphate acyltransferase epsilon (AGPAT5, Q9NUQ2); Phosphatidate cytidylyltransferase 2 (CDS2, O95674); CDP-diacylglycerol--glycerol-3-phosphate 3-phosphatidyltransferase, mitochondrial (PGS1, Q32NB8); Phosphatidylglycerophosphatase and protein-tyrosine phosphatase 1 (PTPMT1, Q8WUK0); Cardiolipin synthase (CRLS1, Q9UJA2); Glycerol-3-phosphate acyltransferase

Genes in the diagram:
GPAM

Metabolites:
Coenzyme A; Cytidine monophosphate; Cytidine triphosphate; Dihydroxyacetone phosphate; Glycerol 3-phosphate; Hydrogen Ion; LysoPA(18:4(6Z,9Z,12Z,15Z)/0:0); NAD; NADH; PA(18:4(6Z,9Z,12Z,15Z)/14:0); PG(16:0/16:0); Phosphate; Pyrophosphate; Stearidonoyl-CoA; Tetradecanoyl-CoA ; Water

References:
PMID 16678169, PMID 21173190, PMID 22409430, PMID 16460752, PMID 24549054, PMID 7772607, PMID 14702039, PMID 17974005